One subsystem of EMBL GEMs Desulfovibrio desulfuricans subsp desulfuricans DSM 642, a genome-scale metabolic model of Desulfovibrio desulfuricans subsp desulfuricans DSM 642: 43 reactions and 9 genes.
The model file names no subsystems; reactions are grouped by the subsystem or pathway that their identifiers have in BiGG, VMH, KEGG or MetaCyc, so a group may be only a fragment of its pathway.

reaction | equation | compartment | EC | gene rule | PMID
3-deoxy -D-manno-octulosonic -acid 8-phosphate synthase | D-Arabinose 5-phosphate + H2O + Phosphoenolpyruvate -> 3-Deoxy-D-manno-octulosonate 8-phosphate + Phosphate | cytosol | 2.5.1.55 | - | -
3-deoxy-manno-octulosonate-8-phosphatase | H2O + 3-Deoxy-D-manno-octulosonate 8-phosphate -> 3-Deoxy-D-manno-2-octulosonate + Phosphate | cytosol | 3.1.3.45 | - | -
3-deoxy-manno-octulosonate cytidylyltransferase | CTP + 3-Deoxy-D-manno-2-octulosonate -> CMP-3-deoxy-D-manno-octulosonate + Diphosphate | cytosol | 2.7.7.38 | J8J02_RS10600 [WP_022658329_1] | -
3-deoxy-D-manno-octulosonic acid transferase | CMP-3-deoxy-D-manno-octulosonate + 2,3,2'3'-Tetrakis(beta-hydroxymyristoyl)-D-glucosaminyl-1,6-beta-D-glucosamine 1,4'-bisphosphate -> CMP + H+ + KDO-lipid IV(A) | cytosol | 2.4.99.12 | - | -
3-deoxy-D-manno-octulosonic acid transferase | CMP-3-deoxy-D-manno-octulosonate + KDO-lipid IV(A) -> CMP + H+ + KDO(2)-lipid IV(A) | cytosol | 2.4.99.13 | - | -
Endotoxin Synthesis (lauroyl transferase) | Dodecanoyl-ACP (n-C12:0ACP) + KDO(2)-lipid IV(A) -> Acyl carrier protein + KDO(2)-lipid IV(A) with laurate | cytosol | 2.3.1.241 | - | -
UDP-N-acetylglucosamine acyltransferase | (R)-3-Hydroxytetradecanoyl-[acyl-carrier protein] + UDP-N-acetyl-D-glucosamine <-> Acyl carrier protein + UDP-3-O-(3-hydroxytetradecanoyl)-N-acetylglucosamine | cytosol | 2.3.1.129 | - | -
UDP-3-O-acetylglucosamine deacetylase | H2O + UDP-3-O-(3-hydroxytetradecanoyl)-N-acetylglucosamine -> Acetate + UDP-3-O-(3-hydroxytetradecanoyl)-D-glucosamine | cytosol | 3.5.1.108 | - | -
UDP-3-O-(3-hydroxymyristoyl)glucosamine acyltransferase | (R)-3-Hydroxytetradecanoyl-[acyl-carrier protein] + UDP-3-O-(3-hydroxytetradecanoyl)-D-glucosamine -> Acyl carrier protein + H+ + UDP-2,3-bis(3-hydroxytetradecanoyl)glucosamine | cytosol | 2.3.1.191 | - | -
Lipid A disaccaride synthase | 2,3-Bis(3-hydroxytetradecanoyl)-beta-D-glucosaminyl 1-phosphate + UDP-2,3-bis(3-hydroxytetradecanoyl)glucosamine -> H+ + Lipid A Disaccharide + UDP | cytosol | 2.4.1.182 | - | -
Tetraacyldisaccharide 4'kinase | ATP + Lipid A Disaccharide -> ADP + H+ + 2,3,2'3'-Tetrakis(beta-hydroxymyristoyl)-D-glucosaminyl-1,6-beta-D-glucosamine 1,4'-bisphosphate | cytosol | 2.7.1.130 | - | -
UDP-sugar hydrolase | H2O + UDP-2,3-bis(3-hydroxytetradecanoyl)glucosamine -> 2 H+ + 2,3-Bis(3-hydroxytetradecanoyl)-beta-D-glucosaminyl 1-phosphate + UMP | cytosol | 3.6.1.54 | - | -
Endotoxin Synthesis (myristoyl transferase) | KDO(2)-lipid IV(A) with laurate + Myristoyl-ACP (n-C14:0ACP) -> Acyl carrier protein + KDO(2)-lipid (A) | cytosol | 2.3.1.243 | - | -
Heptosyltransferase I (LPS core synthesis) | ADP-L-glycero-D-manno-heptose + KDO(2)-lipid (A) -> ADP + H+ + Heptosyl-kdo2-lipidA | cytosol | 2.4 | WP_022657990.1 | -
Heptosyltransferase II (LPS core synthesis) | ADP-L-glycero-D-manno-heptose + Heptosyl-kdo2-lipidA -> ADP + H+ + Heptosyl-heptosyl-kdo2-lipidA | cytosol | 2 | J8J02_RS01660 [WP_022657612_1] or WP_022657990.1 | -
LPS heptose kinase I (LPS core synthesis) | ATP + Heptosyl-heptosyl-kdo2-lipidA -> ADP + H+ + Phospho-heptosyl-heptosyl-kdo2-lipidA | cytosol | - | - | -
Heptosyltransferase III (LPS core synthesis) | ADP-L-glycero-D-manno-heptose + Phospho-heptosyl-heptosyl-kdo2-lipidA -> ADP + H+ + Heptosyl-phospho-heptosyl-heptosyl-kdo2-lipidA | cytosol | - | - | -
LPS heptose kinase II (LPS core synthesis) | ATP + Heptosyl-phospho-heptosyl-heptosyl-kdo2-lipidA -> ADP + H+ + Phospho-heptosyl-phospho-heptosyl-heptosyl-kdo2-lipidA | cytosol | - | - | -
3-deoxy-D-manno-octulosonic acid transferase III (LPS core biosynthesis) | CMP-3-deoxy-D-manno-octulosonate + Phospho-heptosyl-phospho-heptosyl-heptosyl-kdo2-lipidA -> CMP + H+ + Kdo-phospho-heptosyl-phospho-heptosyl-heptosyl-kdo2-lipidA | cytosol | - | - | -
Rhamnosyltransferase I (LPS core biosynthesis) | DTDP-L-rhamnose + Kdo-phospho-heptosyl-phospho-heptosyl-heptosyl-kdo2-lipidA -> DTDP + H+ + Inner core oligosaccharide lipid A (E coli) | cytosol | - | - | -
Glucosyltransferase I (LPS core synthesis) | Inner core oligosaccharide lipid A (E coli) + UDPglucose -> Glucosyl-inner core oligosaccharide lipid A + H+ + UDP | cytosol | - | - | -
Galactosyltransferase I (LPS core synthesis) | Glucosyl-inner core oligosaccharide lipid A + UDPglucose -> Galactosyl-glucosyl-inner core oligosaccharide lipid A + H+ + UDP | cytosol | - | - | -
Glucosyltransferase II (LPS core synthesis) | Galactosyl-glucosyl-inner core oligosaccharide lipid A + UDPglucose -> Glucosyl-galactosyl-glucosyl-inner core oligosaccharide lipid A + H+ + UDP | cytosol | - | - | -
Glucosyltransferase III (LPS core synthesis) | Glucosyl-galactosyl-glucosyl-inner core oligosaccharide lipid A + UDPglucose -> Glucosyl-glucosyl-galactosyl-glucosyl-inner core oligosaccharide lipid A + H+ + UDP | cytosol | - | - | -
Heptosyltransferase IV (LPS core synthesis) | ADP-L-glycero-D-manno-heptose + Glucosyl-glucosyl-galactosyl-glucosyl-inner core oligosaccharide lipid A -> ADP + Core oligosaccharide lipid A + H+ | cytosol | 2.4.1.56 | - | -
Core oligosaccharide lipid A transport via ABC system (periplasm) | ATP [cytosol] + Core oligosaccharide lipid A [cytosol] + H2O [cytosol] -> ADP [cytosol] + H+ [cytosol] + Phosphate [cytosol] + Core oligosaccharide lipid A [periplasm] | several | - | J8J02_RS11255 [WP_022657322_1] | -
Core oligosaccharide lipid A transport via vector (periplasm to extracellular) | Core oligosaccharide lipid A [periplasm] -> Core oligosaccharide lipid A [extracellular space] | several | - | - | -
O16 anitgen (x4) ligase (periplasm) | Core oligosaccharide lipid A + (O16 antigen)x4 undecaprenyl diphosphate -> H+ + (O16 antigen)x4 core oligosaccharide lipid A + Undecaprenyl diphosphate | periplasm | - | - | -
O16 antigen (x4) core oligosaccharide lipid A transport (periplasm to extracellular) | (O16 antigen)x4 core oligosaccharide lipid A [periplasm] -> (O16 antigen)x4 core oligosaccharide lipid A [extracellular space] | several | - | - | -
Rhamanosyl-N-acetylglucosamyl-undecaprenyl diphosphate O-acetyltransferase (LPS O16 antigen biosynthesis) | Acetyl-CoA + Rhamanosyl-N-acetylglucosamyl-undecaprenyl diphosphate -> O-acetyl-rhamanosyl-N-acetylglucosamyl-undecaprenyl diphosphate + Coenzyme A | cytosol | - | - | -
Glucosyltransferase I (LPS O16 antigen biosynthesis) | O-acetyl-rhamanosyl-N-acetylglucosamyl-undecaprenyl diphosphate + UDPglucose -> Glucosyl-O-acetyl-rhamanosyl-N-acetylglucosamyl-undecaprenyl diphosphate + H+ + UDP | cytosol | - | - | -
Galactofuranosyltransferase (LPS O16 antigen biosynthesis) | Glucosyl-O-acetyl-rhamanosyl-N-acetylglucosamyl-undecaprenyl diphosphate + UDP-D-galacto-1,4-furanose -> Galactofuranosyl-glucosyl-O-acetyl-rhamanosyl-N-acetylglucosamyl-undecaprenyl diphosphate + H+ + UDP | cytosol | - | - | -
Glucosyltransferase II (LPS O16 antigen biosynthesis) | Galactofuranosyl-glucosyl-O-acetyl-rhamanosyl-N-acetylglucosamyl-undecaprenyl diphosphate + UDPglucose -> H+ + O16 antigen undecaprenyl diphosphate + UDP | cytosol | - | - | -
O16 antigen (flippase, cytoplasm to periplasm) | O16 antigen undecaprenyl diphosphate [cytosol] -> O16 antigen undecaprenyl diphosphate [periplasm] | several | - | - | -
O16 antigen polymerase (periplasm) | 2 O16 antigen undecaprenyl diphosphate -> H+ + (O16 antigen)x2 undecaprenyl diphosphate + Undecaprenyl diphosphate | periplasm | - | - | -
O16 antigen polymerase (periplasm) | (O16 antigen)x2 undecaprenyl diphosphate + O16 antigen undecaprenyl diphosphate -> H+ + (O16 antigen)x3 undecaprenyl diphosphate + Undecaprenyl diphosphate | periplasm | - | - | -
O16 antigen polymerase (periplasm) | (O16 antigen)x3 undecaprenyl diphosphate + O16 antigen undecaprenyl diphosphate -> H+ + (O16 antigen)x4 undecaprenyl diphosphate + Undecaprenyl diphosphate | periplasm | - | - | -
Sedoheptulose 7-phosphate isomerase | Sedoheptulose 7-phosphate -> D-Glycero-D-manno-heptose 7-phosphate | cytosol | 5.3.1.28 | gmhA [WP_022659120_1] or WP_022660168.1 | -
D-glycero-D-manno-heptose 7-phosphate kinase | ATP + D-Glycero-D-manno-heptose 7-phosphate -> ADP + D-Glycero-D-manno-heptose 1,7-bisphosphate + H+ | cytosol | - | WP_022659165.1 | -
D-glycero-D-manno-heptose 1,7-bisphosphate phosphatase | D-Glycero-D-manno-heptose 1,7-bisphosphate + H2O -> D-Glycero-D-manno-heptose 1-phosphate + Phosphate | cytosol | - | gmhB [WP_022657871_1] | -
D-glycero-D-manno-hepose 1-phosphate adenyltransferase | ATP + D-Glycero-D-manno-heptose 1-phosphate + H+ -> ADP-D-glycero-D-manno-heptose + Diphosphate | cytosol | 2.7.7.70 | WP_022659165.1 | -
ADP-D-glycero-D-manno-heptose epimerase | ADP-D-glycero-D-manno-heptose -> ADP-L-glycero-D-manno-heptose | cytosol | 5.1.3.20 | WP_022657304.1 | -
Undecaprenyl phosphate transport (cytoplasm to periplasm) | Undecaprenyl phosphate [periplasm] -> Undecaprenyl phosphate [cytosol] | several | - | - | -

Subsystem: Lipopolysaccharide Biosynthesis / Recycling